B_producta (DriesClose/Validation-PaRMMoSaHN): adenine and adenosine salvage I
Organism: an organism or community that the file does not name
15 reactions and 6 genes.

reaction | equation | compartment | EC | gene rule | PMID
Adenosine:phosphate alpha-D-ribosyltransferase | Phosphate + Adenosine <=> Adenine + Ribose 1-phosphate | cytosol | 2.4.2.1 | OCPOBL_05455 or OCPOBL_14015 or OCPOBL_15865 | -
AMP:diphosphate phospho-D-ribosyltransferase | PRPP + Adenine => PPi + H+ + AMP | cytosol | 2.4.2.8 | OCPOBL_10820 or OCPOBL_27605 | -
Deoxyadenosine:orthophosphate ribosyltransferase | Phosphate + Deoxyadenosine <=> Adenine + deoxyribose-1-phosphate | cytosol | 2.4.2.1 | OCPOBL_05455 or OCPOBL_14015 or OCPOBL_15865 | -
Deoxyguanosine:orthophosphate ribosyltransferase | Phosphate + Deoxyguanosine <=> Guanine + deoxyribose-1-phosphate | cytosol | 2.4.2.1 | OCPOBL_05455 or OCPOBL_14015 or OCPOBL_15865 | -
GMP:diphosphate 5-phospho-alpha-D-ribosyltransferase | PRPP + Guanine => PPi + H+ + GMP | cytosol | 2.4.2.22 | OCPOBL_10820 or OCPOBL_27605 or OCPOBL_27870 | -
guanosine:phosphate alpha-D-ribosyltransferase | Phosphate + Guanosine <=> Ribose 1-phosphate + Guanine | cytosol | 2.4.2.1 | OCPOBL_05455 or OCPOBL_14015 or OCPOBL_15865 | -
inosine:phosphate alpha-D-ribosyltransferase | Phosphate + Inosine <=> Ribose 1-phosphate + HYXN | cytosol | 2.4.2.1 | OCPOBL_05455 or OCPOBL_14015 or OCPOBL_15865 | -
Deoxyinosine:orthophosphate ribosyltransferase | Phosphate + Deoxyinosine <=> HYXN + deoxyribose-1-phosphate | cytosol | 2.4.2.1 | OCPOBL_05455 or OCPOBL_14015 or OCPOBL_15865 | -
deoxyuridine:orthophosphate 2-deoxy-D-ribosyltransferase | Phosphate + Deoxyuridine <=> Uracil + deoxyribose-1-phosphate | cytosol | 2.4.2.1 | OCPOBL_05455 or OCPOBL_14015 or OCPOBL_15865 | -
purine-nucleoside:phosphate ribosyltransferase | Phosphate + Nebularine <=> Ribose 1-phosphate + Purine | cytosol | 2.4.2.1 | OCPOBL_05455 or OCPOBL_14015 or OCPOBL_15865 | -
N-Ribosylnicotinamide:orthophosphate ribosyltransferase | Phosphate + N-Ribosylnicotinamide => H+ + Ribose 1-phosphate + Nicotinamide | cytosol | 2.4.2.1 | OCPOBL_05455 or OCPOBL_14015 or OCPOBL_15865 | -
Nicotinate D-ribonucleoside:orthophosphate ribosyltransferase | Phosphate + Nicotinate D-ribonucleoside => H+ + Ribose 1-phosphate + Niacin | cytosol | 2.4.2.1 | OCPOBL_05455 or OCPOBL_14015 or OCPOBL_15865 | -
Xanthosine:orthophosphate ribosyltransferase | Phosphate + Xanthosine => Ribose 1-phosphate + XAN | cytosol | 2.4.2.1 | OCPOBL_05455 or OCPOBL_14015 or OCPOBL_15865 | -
1-(5'-Phosphoribosyl)-5-amino-4-imidazolecarboxamide:pyrophosphate phosphoribosyltransferase | PRPP + 5-Amino-4-imidazolecarboxyamide => PPi + H+ + AICAR | cytosol | 2.4.2.7 | OCPOBL_10820 | -
adenine phosphoribosyltransferase | PPi + H+ + AICAR <=> PRPP + C04051 | cytosol | 2.4.2.7 | OCPOBL_10820 | -